flexixanthin biosynthesis in an organism or community that the file does not name
Subsystem of Oscillatoria-nigro-viridis (paromita98/RECONSTRUCTION-OF-GENOME-SCALE-METABOLIC-MODEL), a genome-scale metabolic model of an organism or community that the file does not name. It holds 5 reactions and 1 gene.

reaction | equation | compartment | EC | gene rule | PMID
rxn03646_c0: carotenoid beta-end group lyase (decyclizing) | Lycopene => gamma-Carotene | cytosol | 5.5.1.19 | NC_019729_1_6836892_6838985 | -
rxn11574_c0: carotenoid beta-end group lyase (decyclizing) | gamma-Carotene => beta-Carotene | cytosol | 5.5.1.19 | NC_019729_1_6836892_6838985 | -
rxn04771_c0: carotenoid beta-end group lyase (decyclizing) | delta-Carotene => alpha-Carotene | cytosol | 5.5.1.19 | NC_019729_1_6836892_6838985 | -
rxn11625_c0: carotenoid beta-end group lyase (decyclizing) | Neurosporene => beta-Zeacarotene | cytosol | 5.5.1.19 | NC_019729_1_6836892_6838985 | -
rxn07646_c0: carotenoid beta-end group lyase (decyclizing) | beta-Zeacarotene => 7,8-Dihydro-beta-carotene | cytosol | 5.5.1.19 | NC_019729_1_6836892_6838985 | -